Organism: Bos taurus
Category: Metabolite Pathway / Metabolic
Propagated by homology from SMP0032842

Summary:
A triglyceride (TG, triacylglycerol, TAG, or triacylglyceride) is an ester derived from glycerol and three fatty acids. Triglycerides are the main constituents of body fat in humans and other animals, as well as vegetable fat. They are also present in the blood to enable the bidirectional transference of adipose fat and blood glucose from the liver, and are a major component of human skin oils. (Wikipedia) De novo biosynthesis of triglycerides is also known as the phosphatidic acid pathway, and it is mainly associated with the liver and adipose tissue. All membrane-localized enzymes are coloured dark green in the image. First, dihydroxyacetone phosphate (or glycerone phosphate) from glycolysis is used by the cytosolic enzyme glycerol-3-phosphate dehydrogenase [NAD(+)] to synthesize sn-glycerol 3-phosphate. Second, the mitochondrial outer membrane enzyme glycerol-3-phosphate acyltransferase esterifies an acyl-group to the sn-1 position of sn-glycerol 3-phosphate to form 1-acyl-sn-glycerol 3-phosphate (lysophosphatidic acid or LPA). The next three steps are localized to the endoplasmic reticulum membrane. The enzyme 1-acyl-sn-glycerol-3-phosphate acyltransferase converts LPA into phosphatidic acid (1,2-diacyl-sn-glycerol 3-phosphate) by esterifying an acyl-group to the sn-2 position of the glycerol backbone. Next, magnesium-dependent phosphatidate phosphatase catalyzes the conversion of phosphatidic acid into diacylglycerol. Last, the enzyme diacylglycerol O-acyltransferase synthesizes triacylglycerol from diacylglycerol and a fatty acyl-CoA.

Proteins:
Glycerol-3-phosphate dehydrogenase [NAD(+)], cytoplasmic (GPD1, Q5EA88)

Metabolites:
Coenzyme A; DG(16:1(9Z)/15:0/0:0); Dihomo-γ-Linolenoyl-CoA; Dihydroxyacetone phosphate; Glycerol 3-phosphate; Hydrogen Ion; LysoPA(16:1(9Z)/0:0); NAD; NADH; PA(16:1(9Z)/15:0); Palmitoleyl-CoA; Pentadecanoyl-CoA; Phosphate; TG(16:1(9Z)/15:0/20:3(8Z,11Z,14Z)); Water

Reactions among these elements:
1. Dihydroxyacetone phosphate + NADH => Glycerol 3-phosphate + NAD; enzyme: Glycerol-3-phosphate dehydrogenase [NAD(+)], cytoplasmic (GPD1)
2. Palmitoleyl-CoA + Glycerol 3-phosphate => Coenzyme A + LysoPA(16:1(9Z)/0:0); enzyme: Glycerol-3-phosphate acyltransferase (GNPAT), glycerol-3-phosphate acyltransferase
3. LysoPA(16:1(9Z)/0:0) + Pentadecanoyl-CoA => Coenzyme A + PA(16:1(9Z)/15:0); enzyme: 1-Acyl-sn-glycerol-3-phosphate acyltransferase
4. PA(16:1(9Z)/15:0) + Water => DG(16:1(9Z)/15:0/0:0) + Phosphate; enzyme: Phosphatidate phosphatase
5. DG(16:1(9Z)/15:0/0:0) + Dihomo-γ-Linolenoyl-CoA => TG(16:1(9Z)/15:0/20:3(8Z,11Z,14Z)) + Coenzyme A; enzyme: Diacylglycerol O-acyltransferase

References:
PMID 16305752, PMID 16276094, PMID 11860120, PMID 19393038, PMID 11827942, PMID 12077321

Pathway: De Novo Triacylglycerol Biosynthesis TG(16:1(9Z)/15:0/20:3(8Z,11Z,14Z)) (SMP0159310)